One subsystem of AGORA2 Lactobacillus kunkeei DSM 12361 ATCC 700308, a genome-scale metabolic model of Lactobacillus kunkeei DSM 12361 ATCC 700308, version 2.01: 91 reactions and 4 genes.
Reactions are grouped by the subsystem they have in other AGORA2 strains.

1. 2-methylpropionyl-ACPmalonyl-[acyl-carrier-protein] C-acyltransferase (decarboxylating), EC 2.3.1.41
   2-methylpropionyl-ACP,isobutyryl-ACP + proton + Malonyl-[acyl-carrier protein] → 4-methyl-3-oxo-pentanoyl-ACP + acyl carrier protein + Carbon dioxide  (cytoplasm)
   Genes: RZ79_RS05890 and RZ79_RS05830

2. 4-methyl-3-oxo-pentanoyl-ACPNADP+ oxidoreductase, EC 1.1.1.100
   4-methyl-3-oxo-pentanoyl-ACP + proton + Nicotinamide adenine dinucleotide phosphate - reduced ⇌ 4-methyl-3-hydroxy-pentanoyl-ACP + Nicotinamide adenine dinucleotide phosphate  (cytoplasm)
   Genes: RZ79_RS05875

3. 3-methylbutanoyl-ACPmalonyl-[acyl-carrier-protein] C-acyltransferase (decarboxylating), EC 2.3.1.41
   3-methylbutanoyl-ACP,isovaleryl-ACP + proton + Malonyl-[acyl-carrier protein] → 5-methyl-3-oxo-hexanoyl-ACP + acyl carrier protein + Carbon dioxide  (cytoplasm)
   Genes: RZ79_RS05830 and RZ79_RS05890

4. 5-methyl-3-oxo-hexanoyl-ACPNADP+ oxidoreductase, EC 1.1.1.100
   5-methyl-3-oxo-hexanoyl-ACP + proton + Nicotinamide adenine dinucleotide phosphate - reduced ⇌ 5-methyl-3-hydroxy-hexanoyl-ACP + Nicotinamide adenine dinucleotide phosphate  (cytoplasm)
   Genes: RZ79_RS05875

5. 5-methyl-3-hydroxy-hexanoyl-ACP hydro-lyase, EC 4.2.1.59
   5-methyl-3-hydroxy-hexanoyl-ACP → 5-methyl-trans-hex-2-enoyl-ACP + Water  (cytoplasm)

6. 5-methyl-trans-hex-2-enoyl-ACPNAD+ oxidoreductase (A-specific), EC 1.3.1.9
   5-methyl-trans-hex-2-enoyl-ACP + proton + Nicotinamide adenine dinucleotide - reduced → 5-methyl-hexanoyl-ACP + Nicotinamide adenine dinucleotide  (cytoplasm)
   Genes: RZ79_RS05845

7. 5-methyl-hexanoyl-ACPmalonyl-[acyl-carrier-protein] C-acyltransferase (decarboxylating), EC 2.3.1.41
   5-methyl-hexanoyl-ACP + proton + Malonyl-[acyl-carrier protein] → 7-methyl-3-oxo-octanoyl-ACP + acyl carrier protein + Carbon dioxide  (cytoplasm)
   Genes: RZ79_RS05830 and RZ79_RS05890

8. 7-methyl-3-oxo-octanoyl-ACPNADP+ oxidoreductase, EC 1.1.1.100
   7-methyl-3-oxo-octanoyl-ACP + proton + Nicotinamide adenine dinucleotide phosphate - reduced ⇌ 7-methyl-3-hydroxy-octanoyl-ACP + Nicotinamide adenine dinucleotide phosphate  (cytoplasm)
   Genes: RZ79_RS05875

9. 7-methyl-3-hydroxy-octanoyl-ACP hydro-lyase, EC 4.2.1.59
   7-methyl-3-hydroxy-octanoyl-ACP → 7-methyl-trans-oct-2-enoyl-ACP + Water  (cytoplasm)

10. 7-methyl-trans-oct-2-enoyl-ACPNAD+ oxidoreductase (A-specific), EC 1.3.1.9
   7-methyl-trans-oct-2-enoyl-ACP + proton + Nicotinamide adenine dinucleotide - reduced → 7-methyl-octanoyl-ACP + Nicotinamide adenine dinucleotide  (cytoplasm)
   Genes: RZ79_RS05845

11. 7-methyl-octanoyl-ACPmalonyl-[acyl-carrier-protein] C-acyltransferase (decarboxylating), EC 2.3.1.41
   7-methyl-octanoyl-ACP + proton + Malonyl-[acyl-carrier protein] → 9-methyl-3-oxo-decanoyl-ACP + acyl carrier protein + Carbon dioxide  (cytoplasm)
   Genes: RZ79_RS05890 and RZ79_RS05830

12. 9-methyl-3-oxo-decanoyl-ACPNADP+ oxidoreductase, EC 1.1.1.100
   9-methyl-3-oxo-decanoyl-ACP + proton + Nicotinamide adenine dinucleotide phosphate - reduced ⇌ 9-methyl-3-hydroxy-decanoyl-ACP + Nicotinamide adenine dinucleotide phosphate  (cytoplasm)
   Genes: RZ79_RS05875

13. 9-methyl-3-hydroxy-decanoyl-ACP hydro-lyase, EC 4.2.1.59
   9-methyl-3-hydroxy-decanoyl-ACP → 9-methyl-trans-dec-2-enoyl-ACP + Water  (cytoplasm)

14. 9-methyl-trans-dec-2-enoyl-ACPNAD+ oxidoreductase (A-specific), EC 1.3.1.9
   9-methyl-trans-dec-2-enoyl-ACP + proton + Nicotinamide adenine dinucleotide - reduced → 9-methyl-decanoyl-ACP + Nicotinamide adenine dinucleotide  (cytoplasm)
   Genes: RZ79_RS05845

15. 9-methyl-decanoyl-ACPmalonyl-[acyl-carrier-protein] C-acyltransferase (decarboxylating), EC 2.3.1.41
   9-methyl-decanoyl-ACP + proton + Malonyl-[acyl-carrier protein] → 11-methyl-3-oxo-dodecanoyl-ACP + acyl carrier protein + Carbon dioxide  (cytoplasm)
   Genes: RZ79_RS05830 and RZ79_RS05890

16. 11-methyl-3-oxo-dodecanoyl-ACPNADP+ oxidoreductase, EC 1.1.1.100
   11-methyl-3-oxo-dodecanoyl-ACP + proton + Nicotinamide adenine dinucleotide phosphate - reduced ⇌ 11-methyl-3-hydroxy-dodecanoyl-ACP + Nicotinamide adenine dinucleotide phosphate  (cytoplasm)
   Genes: RZ79_RS05875

17. 11-methyl-3-hydroxy-dodecanoyl-ACP hydro-lyase, EC 4.2.1.59
   11-methyl-3-hydroxy-dodecanoyl-ACP → 11-methyl-trans-dodec-2-enoyl-ACP + Water  (cytoplasm)

18. 11-methyl-trans-dodec-2-enoyl-ACPNAD+ oxidoreductase (A-specific), EC 1.3.1.9
   11-methyl-trans-dodec-2-enoyl-ACP + proton + Nicotinamide adenine dinucleotide - reduced → 11-methyl-dodecanoyl-ACP + Nicotinamide adenine dinucleotide  (cytoplasm)
   Genes: RZ79_RS05845

19. 11-methyl-dodecanoyl-ACPmalonyl-[acyl-carrier-protein] C-acyltransferase (decarboxylating), EC 2.3.1.41
   11-methyl-dodecanoyl-ACP + proton + Malonyl-[acyl-carrier protein] → 13-methyl-3-oxo-tetra-decanoyl-ACP + acyl carrier protein + Carbon dioxide  (cytoplasm)
   Genes: RZ79_RS05830 and RZ79_RS05890

20. 13-methyl-3-oxo-tetra-decanoyl-ACPNADP+ oxidoreductase, EC 1.1.1.100
   13-methyl-3-oxo-tetra-decanoyl-ACP + proton + Nicotinamide adenine dinucleotide phosphate - reduced ⇌ 13-methyl-3-hydroxy-tetra-decanoyl-ACP + Nicotinamide adenine dinucleotide phosphate  (cytoplasm)
   Genes: RZ79_RS05875

21. 13-methyl-3-hydroxy-tetra-decanoyl-ACP hydro-lyase, EC 4.2.1.59
   13-methyl-3-hydroxy-tetra-decanoyl-ACP → 13-methyl-trans-tetra-dec-2-enoyl-ACP + Water  (cytoplasm)

22. 13-methyl-trans-tetra-dec-2-enoyl-ACPNAD+ oxidoreductase (A-specific), EC 1.3.1.9
   13-methyl-trans-tetra-dec-2-enoyl-ACP + proton + Nicotinamide adenine dinucleotide - reduced → 13-methyl-tetra-decanoyl-ACP + Nicotinamide adenine dinucleotide  (cytoplasm)
   Genes: RZ79_RS05845

23. 13-methyl-tetra-decanoyl-ACPmalonyl-[acyl-carrier-protein] C-acyltransferase (decarboxylating), EC 2.3.1.41
   13-methyl-tetra-decanoyl-ACP + proton + Malonyl-[acyl-carrier protein] → 15-methyl-3-oxo-hexa-decanoyl-ACP + acyl carrier protein + Carbon dioxide  (cytoplasm)
   Genes: RZ79_RS05830 and RZ79_RS05890

24. 15-methyl-3-oxo-hexa-decanoyl-ACPNADP+ oxidoreductase, EC 1.1.1.100
   15-methyl-3-oxo-hexa-decanoyl-ACP + proton + Nicotinamide adenine dinucleotide phosphate - reduced ⇌ 15-methyl-3-hydroxy-hexa-decanoyl-ACP + Nicotinamide adenine dinucleotide phosphate  (cytoplasm)
   Genes: RZ79_RS05875

25. 15-methyl-3-hydroxy-hexa-decanoyl-ACP hydro-lyase, EC 4.2.1.59
   15-methyl-3-hydroxy-hexa-decanoyl-ACP → 15-methyl-trans-hexa-dec-2-enoyl-ACP + Water  (cytoplasm)

26. 15-methyl-trans-hexa-dec-2-enoyl-ACPNAD+ oxidoreductase (A-specific), EC 1.3.1.9
   15-methyl-trans-hexa-dec-2-enoyl-ACP + proton + Nicotinamide adenine dinucleotide - reduced → 15-methyl-hexa-decanoyl-ACP + Nicotinamide adenine dinucleotide  (cytoplasm)
   Genes: RZ79_RS05845

27. 4-methyl-3-oxo-hexanoyl-ACPmalonyl-[acyl-carrier-protein] C-acyltransferase (decarboxylating), EC 2.3.1.41
   2-methylbutanoyl-ACP,2-methylbutyryl-ACP + proton + Malonyl-[acyl-carrier protein] → 4-methyl-3-oxo-hexanoyl-ACP + acyl carrier protein + Carbon dioxide  (cytoplasm)
   Genes: RZ79_RS05830 and RZ79_RS05890

28. 4-methyl-3-oxo-hexanoyl-ACPNADP+ oxidoreductase, EC 1.1.1.100
   4-methyl-3-oxo-hexanoyl-ACP + proton + Nicotinamide adenine dinucleotide phosphate - reduced ⇌ 4-methyl-3-hydroxy-hexanoyl-ACP + Nicotinamide adenine dinucleotide phosphate  (cytoplasm)
   Genes: RZ79_RS05875

29. 4-methyl-3-hydroxy-hexanoyl-ACP hydro-lyase, EC 4.2.1.59
   4-methyl-3-hydroxy-hexanoyl-ACP → 4-methyl-trans-hex-2-enoyl-ACP + Water  (cytoplasm)

30. 4-methyl-trans-hex-2-enoyl-ACPNAD+ oxidoreductase (A-specific), EC 1.3.1.9
   4-methyl-trans-hex-2-enoyl-ACP + proton + Nicotinamide adenine dinucleotide - reduced → 4-methyl-hexanoyl-ACP + Nicotinamide adenine dinucleotide  (cytoplasm)
   Genes: RZ79_RS05845

31. 4-methyl-hexanoyl-ACPmalonyl-[acyl-carrier-protein] C-acyltransferase (decarboxylating), EC 2.3.1.41
   4-methyl-hexanoyl-ACP + proton + Malonyl-[acyl-carrier protein] → 6-methyl-3-oxo-octanoyl-ACP + acyl carrier protein + Carbon dioxide  (cytoplasm)
   Genes: RZ79_RS05830 and RZ79_RS05890

32. 6-methyl-3-oxo-octanoyl-ACPNADP+ oxidoreductase, EC 1.1.1.100
   6-methyl-3-oxo-octanoyl-ACP + proton + Nicotinamide adenine dinucleotide phosphate - reduced ⇌ 6-methyl-3-hydroxy-octanoyl-ACP + Nicotinamide adenine dinucleotide phosphate  (cytoplasm)
   Genes: RZ79_RS05875

33. 6-methyl-3-hydroxy-octanoyl-ACP hydro-lyase, EC 4.2.1.59
   6-methyl-3-hydroxy-octanoyl-ACP → 6-methyl-trans-oct-2-enoyl-ACP + Water  (cytoplasm)

34. 6-methyl-trans-oct-2-enoyl-ACPNAD+ oxidoreductase (A-specific), EC 1.3.1.9
   6-methyl-trans-oct-2-enoyl-ACP + proton + Nicotinamide adenine dinucleotide - reduced → 6-methyl-octanoyl-ACP + Nicotinamide adenine dinucleotide  (cytoplasm)
   Genes: RZ79_RS05845

35. 6-methyl-octanoyl-ACPmalonyl-[acyl-carrier-protein] C-acyltransferase (decarboxylating), EC 2.3.1.41
   6-methyl-octanoyl-ACP + proton + Malonyl-[acyl-carrier protein] → 8-methyl-3-oxo-decanoyl-ACP + acyl carrier protein + Carbon dioxide  (cytoplasm)
   Genes: RZ79_RS05830 and RZ79_RS05890

36. 8-methyl-3-oxo-decanoyl-ACPNADP+ oxidoreductase, EC 1.1.1.100
   8-methyl-3-oxo-decanoyl-ACP + proton + Nicotinamide adenine dinucleotide phosphate - reduced ⇌ 8-methyl-3-hydroxy-decanoyl-ACP + Nicotinamide adenine dinucleotide phosphate  (cytoplasm)
   Genes: RZ79_RS05875

37. 8-methyl-3-hydroxy-decanoyl-ACP hydro-lyase, EC 4.2.1.59
   8-methyl-3-hydroxy-decanoyl-ACP → 8-methyl-trans-dec-2-enoyl-ACP + Water  (cytoplasm)

38. 8-methyl-trans-dec-2-enoyl-ACPNAD+ oxidoreductase (A-specific), EC 1.3.1.9
   8-methyl-trans-dec-2-enoyl-ACP + proton + Nicotinamide adenine dinucleotide - reduced → 8-methyl-decanoyl-ACP + Nicotinamide adenine dinucleotide  (cytoplasm)
   Genes: RZ79_RS05845

39. 8-methyl-decanoyl-ACPmalonyl-[acyl-carrier-protein] C-acyltransferase (decarboxylating), EC 2.3.1.41
   8-methyl-decanoyl-ACP + proton + Malonyl-[acyl-carrier protein] → 10-methyl-3-oxo-dodecanoyl-ACP + acyl carrier protein + Carbon dioxide  (cytoplasm)
   Genes: RZ79_RS05830 and RZ79_RS05890

40. 10-methyl-3-oxo-dodecanoyl-ACPNADP+ oxidoreductase, EC 1.1.1.100
   10-methyl-3-oxo-dodecanoyl-ACP + proton + Nicotinamide adenine dinucleotide phosphate - reduced ⇌ 10-methyl-3-hydroxy-dodecanoyl-ACP + Nicotinamide adenine dinucleotide phosphate  (cytoplasm)
   Genes: RZ79_RS05875

41. 10-methyl-3-hydroxy-dodecanoyl-ACP hydro-lyase, EC 4.2.1.59
   10-methyl-3-hydroxy-dodecanoyl-ACP → 10-methyl-trans-dodec-2-enoyl-ACP + Water  (cytoplasm)

42. 10-methyl-trans-dodec-2-enoyl-ACPNAD+ oxidoreductase (A-specific), EC 1.3.1.9
   10-methyl-trans-dodec-2-enoyl-ACP + proton + Nicotinamide adenine dinucleotide - reduced → 10-methyl-dodecanoyl-ACP + Nicotinamide adenine dinucleotide  (cytoplasm)
   Genes: RZ79_RS05845

43. 10-methyl-dodecanoyl-ACPmalonyl-[acyl-carrier-protein] C-acyltransferase (decarboxylating), EC 2.3.1.41
   10-methyl-dodecanoyl-ACP + proton + Malonyl-[acyl-carrier protein] → 12-methyl-3-oxo-tetra-decanoyl-ACP + acyl carrier protein + Carbon dioxide  (cytoplasm)
   Genes: RZ79_RS05830 and RZ79_RS05890

44. 12-methyl-3-oxo-tetra-decanoyl-ACPNADP+ oxidoreductase, EC 1.1.1.100
   12-methyl-3-oxo-tetra-decanoyl-ACP + proton + Nicotinamide adenine dinucleotide phosphate - reduced ⇌ 12-methyl-3-hydroxy-tetra-decanoyl-ACP + Nicotinamide adenine dinucleotide phosphate  (cytoplasm)
   Genes: RZ79_RS05875

45. 12-methyl-3-hydroxy-tetra-decanoyl-ACP hydro-lyase, EC 4.2.1.59
   12-methyl-3-hydroxy-tetra-decanoyl-ACP → 12-methyl-trans-tetra-dec-2-enoyl-ACP + Water  (cytoplasm)

46. 12-methyl-trans-tetra-dec-2-enoyl-ACPNAD+ oxidoreductase (A-specific), EC 1.3.1.9
   12-methyl-trans-tetra-dec-2-enoyl-ACP + proton + Nicotinamide adenine dinucleotide - reduced → 12-methyl-tetra-decanoyl-ACP + Nicotinamide adenine dinucleotide  (cytoplasm)
   Genes: RZ79_RS05845

47. 12-methyl-tetra-decanoyl-ACPmalonyl-[acyl-carrier-protein] C-acyltransferase (decarboxylating), EC 2.3.1.41
   12-methyl-tetra-decanoyl-ACP + proton + Malonyl-[acyl-carrier protein] → 14-methyl-3-oxo-hexa-decanoyl-ACP + acyl carrier protein + Carbon dioxide  (cytoplasm)
   Genes: RZ79_RS05890 and RZ79_RS05830

48. 14-methyl-3-oxo-hexa-decanoyl-ACPNADP+ oxidoreductase, EC 1.1.1.100
   14-methyl-3-oxo-hexa-decanoyl-ACP + proton + Nicotinamide adenine dinucleotide phosphate - reduced ⇌ 14-methyl-3-hydroxy-hexa-decanoyl-ACP + Nicotinamide adenine dinucleotide phosphate  (cytoplasm)
   Genes: RZ79_RS05875

49. 14-methyl-3-hydroxy-hexa-decanoyl-ACP hydro-lyase, EC 4.2.1.59
   14-methyl-3-hydroxy-hexa-decanoyl-ACP → 14-methyl-trans-hexa-dec-2-enoyl-ACP + Water  (cytoplasm)

50. 14-methyl-trans-hexa-dec-2-enoyl-ACPNAD+ oxidoreductase (A-specific), EC 1.3.1.9
   14-methyl-trans-hexa-dec-2-enoyl-ACP + proton + Nicotinamide adenine dinucleotide - reduced → 14-methyl-hexa-decanoyl-ACP + Nicotinamide adenine dinucleotide  (cytoplasm)
   Genes: RZ79_RS05845

51. enoyl-[acyl-carrier-protein] reductase (NADH) (n-C10:0), EC 1.3.1.9
   proton + Nicotinamide adenine dinucleotide - reduced + trans-Dec-2-enoyl-[acyl-carrier protein] → Decanoyl-ACP (n-C10:0ACP) + Nicotinamide adenine dinucleotide  (cytoplasm)
   Genes: RZ79_RS05845

52. 3-oxoacyl-[acyl-carrier-protein] synthase (n-C12:0), EC 2.3.1.41
   Decanoyl-ACP (n-C10:0ACP) + proton + Malonyl-[acyl-carrier protein] → 3-Oxododecanoyl-[acyl-carrier protein] + acyl carrier protein + Carbon dioxide  (cytoplasm)
   Genes: RZ79_RS05890 and RZ79_RS05830

53. 3-oxoacyl-[acyl-carrier-protein] reductase (n-C12:0), EC 1.1.1.100
   3-Oxododecanoyl-[acyl-carrier protein] + proton + Nicotinamide adenine dinucleotide phosphate - reduced ⇌ (R)-3-Hydroxydodecanoyl-[acyl-carrier protein] + Nicotinamide adenine dinucleotide phosphate  (cytoplasm)
   Genes: RZ79_RS05875

54. 10-methyl-trans-undec-2-enoyl-ACPNAD+ oxidoreductase (A-specific), EC 1.3.1.9
   10-methyl-trans-undec-2-enoyl-ACP + proton + Nicotinamide adenine dinucleotide - reduced → 10-methyl-undecanoyl-ACP + Nicotinamide adenine dinucleotide  (cytoplasm)
   Genes: RZ79_RS05845

55. 10-methyl-undecanoyl-ACPmalonyl-[acyl-carrier-protein] C-acyltransferase (decarboxylating), EC 2.3.1.41
   10-methyl-undecanoyl-ACP + proton + Malonyl-[acyl-carrier protein] → 12-methyl-3-oxo-tridecanoyl-ACP + acyl carrier protein + Carbon dioxide  (cytoplasm)
   Genes: RZ79_RS05890 and RZ79_RS05830

56. 12-methyl-3-oxo-tridecanoyl-ACPNADP+ oxidoreductase, EC 1.1.1.100
   12-methyl-3-oxo-tridecanoyl-ACP + proton + Nicotinamide adenine dinucleotide phosphate - reduced ⇌ 12-methyl-3-hydroxy-tridecanoyl-ACP + Nicotinamide adenine dinucleotide phosphate  (cytoplasm)
   Genes: RZ79_RS05875

57. enoyl-[acyl-carrier-protein] reductase (NADH) (n-C12:0), EC 1.3.1.9
   proton + Nicotinamide adenine dinucleotide - reduced + trans-Dodec-2-enoyl-[acyl-carrier protein] → Dodecanoyl-ACP (n-C12:0ACP) + Nicotinamide adenine dinucleotide  (cytoplasm)
   Genes: RZ79_RS05845

58. 3-oxoacyl-[acyl-carrier-protein] synthase (n-C14:0), EC 2.3.1.41
   Dodecanoyl-ACP (n-C12:0ACP) + proton + Malonyl-[acyl-carrier protein] → 3-Oxotetradecanoyl-[acyl-carrier protein] + acyl carrier protein + Carbon dioxide  (cytoplasm)
   Genes: RZ79_RS05890 and RZ79_RS05830

59. 3-oxoacyl-[acyl-carrier-protein] reductase (n-C14:0), EC 1.1.1.100
   3-Oxotetradecanoyl-[acyl-carrier protein] + proton + Nicotinamide adenine dinucleotide phosphate - reduced ⇌ (R)-3-Hydroxytetradecanoyl-[acyl-carrier protein] + Nicotinamide adenine dinucleotide phosphate  (cytoplasm)
   Genes: RZ79_RS05875

60. 12-methyl-trans-tridec-2-enoyl-ACPNAD+ oxidoreductase (A-specific), EC 1.3.1.9
   12-methyl-trans-tridec-2-enoyl-ACP + proton + Nicotinamide adenine dinucleotide - reduced → 12-methyl-tridecanoyl-ACP + Nicotinamide adenine dinucleotide  (cytoplasm)
   Genes: RZ79_RS05845

61. 12-methyl-tridecanoyl-ACPmalonyl-[acyl-carrier-protein] C-acyltransferase (decarboxylating), EC 2.3.1.41
   12-methyl-tridecanoyl-ACP + proton + Malonyl-[acyl-carrier protein] → 14-methyl-3-oxo-pentadecanoyl-ACP + acyl carrier protein + Carbon dioxide  (cytoplasm)
   Genes: RZ79_RS05890 and RZ79_RS05830

62. 14-methyl-3-oxo-pentadecanoyl-ACPNADP+ oxidoreductase, EC 1.1.1.100
   14-methyl-3-oxo-pentadecanoyl-ACP + proton + Nicotinamide adenine dinucleotide phosphate - reduced ⇌ 14-methyl-3-hydroxy-pentadecanoyl-ACP + Nicotinamide adenine dinucleotide phosphate  (cytoplasm)
   Genes: RZ79_RS05875

63. enoyl-[acyl-carrier-protein] reductase (NADH) (n-C14:0), EC 1.3.1.9
   proton + Nicotinamide adenine dinucleotide - reduced + trans-Tetradec-2-enoyl-[acyl-carrier protein] → Myristoyl-ACP (n-C14:0ACP) + Nicotinamide adenine dinucleotide  (cytoplasm)
   Genes: RZ79_RS05845

64. 3-oxoacyl-[acyl-carrier-protein] synthase (n-C16:0), EC 2.3.1.41
   proton + Malonyl-[acyl-carrier protein] + Myristoyl-ACP (n-C14:0ACP) → 3-Oxohexadecanoyl-[acyl-carrier protein] + acyl carrier protein + Carbon dioxide  (cytoplasm)
   Genes: RZ79_RS05830 and RZ79_RS05890

65. 3-oxoacyl-[acyl-carrier-protein] reductase (n-C16:0), EC 1.1.1.100
   3-Oxohexadecanoyl-[acyl-carrier protein] + proton + Nicotinamide adenine dinucleotide phosphate - reduced ⇌ R-3-hydroxypalmitoyl-[acyl-carrier protein] + Nicotinamide adenine dinucleotide phosphate  (cytoplasm)
   Genes: RZ79_RS05875

66. 14-methyl-trans-pentadec-2-enoyl-ACPNAD+ oxidoreductase (A-specific), EC 1.3.1.9
   14-methyl-trans-pentadec-2-enoyl-ACP + proton + Nicotinamide adenine dinucleotide - reduced → 14-methyl-pentadecanoyl-ACP + Nicotinamide adenine dinucleotide  (cytoplasm)
   Genes: RZ79_RS05845

67. enoyl-[acyl-carrier-protein] reductase (NADH) (n-C16:0), EC 1.3.1.9
   proton + Nicotinamide adenine dinucleotide - reduced + trans-Hexadec-2-enoyl-[acyl-carrier protein] → Nicotinamide adenine dinucleotide + Palmitoyl-ACP (n-C16:0ACP)  (cytoplasm)
   Genes: RZ79_RS05845

68. 3-oxoacyl-[acyl-carrier-protein] synthase (n-C18:0), EC 2.3.1.41
   proton + Malonyl-[acyl-carrier protein] + Palmitoyl-ACP (n-C16:0ACP) → 3-Oxooctadecanoyl-[acyl-carrier protein] + acyl carrier protein + Carbon dioxide  (cytoplasm)
   Genes: RZ79_RS05830 and RZ79_RS05890

69. 3-oxoacyl-[acyl-carrier-protein] reductase (n-C18:0), EC 1.1.1.100
   3-Oxooctadecanoyl-[acyl-carrier protein] + proton + Nicotinamide adenine dinucleotide phosphate - reduced ⇌ (R)-3-Hydroxyoctadecanoyl-[acyl-carrier protein] + Nicotinamide adenine dinucleotide phosphate  (cytoplasm)
   Genes: RZ79_RS05875

70. enoyl-[acyl-carrier-protein] reductase (NADH) (n-C18:0), EC 1.3.1.9
   proton + Nicotinamide adenine dinucleotide - reduced + trans-octadec-2-enoyl-[acyl-carrier protein] → Nicotinamide adenine dinucleotide + Octadecanoyl-ACP (n-C18:0ACP)  (cytoplasm)
   Genes: RZ79_RS05845

71. enoyl-[acyl-carrier-protein] reductase (NADH) (n-C4:0), EC 1.3.1.9
   But-2-enoyl-[acyl-carrier protein] + proton + Nicotinamide adenine dinucleotide - reduced → Butyryl-ACP (n-C4:0ACP) + Nicotinamide adenine dinucleotide  (cytoplasm)
   Genes: RZ79_RS05845

72. 3-oxoacyl-[acyl-carrier-protein] synthase (n-C6:0), EC 2.3.1.41
   Butyryl-ACP (n-C4:0ACP) + proton + Malonyl-[acyl-carrier protein] → 3-Oxohexanoyl-[acyl-carrier protein] + acyl carrier protein + Carbon dioxide  (cytoplasm)
   Genes: RZ79_RS05890 and RZ79_RS05830

73. 3-oxoacyl-[acyl-carrier-protein] reductase (n-C6:0), EC 1.1.1.100
   3-Oxohexanoyl-[acyl-carrier protein] + proton + Nicotinamide adenine dinucleotide phosphate - reduced ⇌ (R)-3-Hydroxyhexanoyl-[acyl-carrier protein] + Nicotinamide adenine dinucleotide phosphate  (cytoplasm)
   Genes: RZ79_RS05875

74. 4-methyl-trans-pent-2-enoyl-ACPNAD+ oxidoreductase (A-specific), EC 1.3.1.9
   4-methyl-trans-pent-2-enoyl-ACP + proton + Nicotinamide adenine dinucleotide - reduced → 4-methyl-pentanoyl-ACP + Nicotinamide adenine dinucleotide  (cytoplasm)
   Genes: RZ79_RS05845

75. 4-methyl-pentanoyl-ACPmalonyl-[acyl-carrier-protein] C-acyltransferase (decarboxylating), EC 2.3.1.41
   4-methyl-pentanoyl-ACP + proton + Malonyl-[acyl-carrier protein] → 6-methyl-3-oxo-heptanoyl-ACP + acyl carrier protein + Carbon dioxide  (cytoplasm)
   Genes: RZ79_RS05890 and RZ79_RS05830

76. 6-methyl-3-oxo-heptanoyl-ACPNADP+ oxidoreductase, EC 1.1.1.100
   6-methyl-3-oxo-heptanoyl-ACP + proton + Nicotinamide adenine dinucleotide phosphate - reduced ⇌ 6-methyl-3-hydroxy-heptanoyl-ACP + Nicotinamide adenine dinucleotide phosphate  (cytoplasm)
   Genes: RZ79_RS05875

77. enoyl-[acyl-carrier-protein] reductase (NADH) (n-C6:0), EC 1.3.1.9
   proton + Nicotinamide adenine dinucleotide - reduced + trans-Hex-2-enoyl-[acyl-carrier protein] → Hexanoyl-ACP (n-C6:0ACP) + Nicotinamide adenine dinucleotide  (cytoplasm)
   Genes: RZ79_RS05845

78. 3-oxoacyl-[acyl-carrier-protein] synthase (n-C8:0), EC 2.3.1.41
   proton + Hexanoyl-ACP (n-C6:0ACP) + Malonyl-[acyl-carrier protein] → 3-Oxooctanoyl-[acyl-carrier protein] + acyl carrier protein + Carbon dioxide  (cytoplasm)
   Genes: RZ79_RS05890 and RZ79_RS05830

79. 3-oxoacyl-[acyl-carrier-protein] reductase (n-C8:0), EC 1.1.1.100
   3-Oxooctanoyl-[acyl-carrier protein] + proton + Nicotinamide adenine dinucleotide phosphate - reduced ⇌ (R)-3-Hydroxyoctanoyl-[acyl-carrier protein] + Nicotinamide adenine dinucleotide phosphate  (cytoplasm)
   Genes: RZ79_RS05875

80. 6-methyl-trans-hept-2-enoyl-ACPNAD+ oxidoreductase (A-specific), EC 1.3.1.9
   6-methyl-trans-hept-2-enoyl-ACP + proton + Nicotinamide adenine dinucleotide - reduced → 6-methyl-heptanoyl-ACP + Nicotinamide adenine dinucleotide  (cytoplasm)
   Genes: RZ79_RS05845

81. 6-methyl-heptanoyl-ACPmalonyl-[acyl-carrier-protein] C-acyltransferase (decarboxylating), EC 2.3.1.41
   6-methyl-heptanoyl-ACP + proton + Malonyl-[acyl-carrier protein] → 8-methyl-3-oxo-nonanoyl-ACP + acyl carrier protein + Carbon dioxide  (cytoplasm)
   Genes: RZ79_RS05830 and RZ79_RS05890

82. 8-methyl-3-oxo-nonanoyl-ACPNADP+ oxidoreductase, EC 1.1.1.100
   8-methyl-3-oxo-nonanoyl-ACP + proton + Nicotinamide adenine dinucleotide phosphate - reduced ⇌ 8-methyl-3-hydroxy-nonanoyl-ACP + Nicotinamide adenine dinucleotide phosphate  (cytoplasm)
   Genes: RZ79_RS05875

83. enoyl-[acyl-carrier-protein] reductase (NADH) (n-C8:0), EC 1.3.1.9
   proton + Nicotinamide adenine dinucleotide - reduced + trans-Oct-2-enoyl-[acyl-carrier protein] → Nicotinamide adenine dinucleotide + Octanoyl-ACP (n-C8:0ACP)  (cytoplasm)
   Genes: RZ79_RS05845

84. 3-oxoacyl-[acyl-carrier-protein] synthase (n-C10:0), EC 2.3.1.41
   proton + Malonyl-[acyl-carrier protein] + Octanoyl-ACP (n-C8:0ACP) → 3-Oxodecanoyl-[acyl-carrier protein] + acyl carrier protein + Carbon dioxide  (cytoplasm)
   Genes: RZ79_RS05830 and RZ79_RS05890

85. 3-oxoacyl-[acyl-carrier-protein] reductase (n-C10:0), EC 1.1.1.100
   3-Oxodecanoyl-[acyl-carrier protein] + proton + Nicotinamide adenine dinucleotide phosphate - reduced ⇌ (R)-3-Hydroxydecanoyl-[acyl-carrier protein] + Nicotinamide adenine dinucleotide phosphate  (cytoplasm)
   Genes: RZ79_RS05875

86. 8-methyl-trans-non-2-enoyl-ACPNAD+ oxidoreductase (A-specific), EC 1.3.1.9
   8-methyl-trans-non-2-enoyl-ACP + proton + Nicotinamide adenine dinucleotide - reduced → 8-methyl-nonanoyl-ACP + Nicotinamide adenine dinucleotide  (cytoplasm)
   Genes: RZ79_RS05845

87. 8-methyl-nonanoyl-ACPmalonyl-[acyl-carrier-protein] C-acyltransferase (decarboxylating), EC 2.3.1.41
   8-methyl-nonanoyl-ACP + proton + Malonyl-[acyl-carrier protein] → 10-methyl-3-oxo-undecanoyl-ACP + acyl carrier protein + Carbon dioxide  (cytoplasm)
   Genes: RZ79_RS05890 and RZ79_RS05830

88. 10-methyl-3-oxo-undecanoyl-ACPNADP+ oxidoreductase, EC 1.1.1.100
   10-methyl-3-oxo-undecanoyl-ACP + proton + Nicotinamide adenine dinucleotide phosphate - reduced ⇌ 10-methyl-3-hydroxy-undecanoyl-ACP + Nicotinamide adenine dinucleotide phosphate  (cytoplasm)
   Genes: RZ79_RS05875

89. beta-ketoacyl-ACP synthase, EC 2.3.1.41
   Acetyl-ACP + proton + Malonyl-[acyl-carrier protein] → acyl carrier protein + Acetoacetyl-ACP + Carbon dioxide  (cytoplasm)
   Genes: RZ79_RS05830 and RZ79_RS05890

90. 3-oxoacyl-[acyl-carrier-protein] reductase (n-C4:0), EC 1.1.1.100
   Acetoacetyl-ACP + proton + Nicotinamide adenine dinucleotide phosphate - reduced ⇌ (3R)-3-Hydroxyacyl-[acyl-carrier protein] + Nicotinamide adenine dinucleotide phosphate  (cytoplasm)
   Genes: RZ79_RS05875

91. b-ketoacyl synthetase (n-C18:1), reversed, EC 2.3.1.41
   8 Carbon dioxide + 9 Coenzyme A + 7 Water + 15 Nicotinamide adenine dinucleotide phosphate + octadecenoate (n-C18:1) → Acetyl-CoA + 22 proton + 8 Malonyl-CoA + 15 Nicotinamide adenine dinucleotide phosphate - reduced  (cytoplasm)

Subsystem: Fatty acid synthesis